AGORA 1.03 Bacteroides sp. 4_1_36: Transport, extracellular
Organism: Bacteroides sp. 4_1_36
88 reactions and 55 genes.

1. 2-Oxobutanoate transport via proton symport, reversible
   2-Oxobutanoate [extracellular space] + H+ [extracellular space] <=> 2-Oxobutanoate [cytosol] + H+ [cytosol]

2. Acetate Reversible Transport via Proton Symport
   acetate [extracellular space] + H+ [extracellular space] <=> acetate [cytosol] + H+ [cytosol]

3. Adenosine Transport Cnt3
   Adenosine [extracellular space] + H+ [extracellular space] <=> Adenosine [cytosol] + H+ [cytosol]
   Genes: 457393.3.peg.3021

4. Adenosylcobalamin transport via ABC system
   Adenosylcobalamin [extracellular space] + ATP [cytosol] + H2O [cytosol] => Adenosylcobalamin [cytosol] + ADP [cytosol] + H+ [cytosol] + phosphate [cytosol]
   Genes: (457393.3.peg.1078 and 457393.3.peg.1079) or (457393.3.peg.2733 and 457393.3.peg.2734)

5. L-Alanine Reversible Transport via Proton Symport
   L-alanine [extracellular space] + H+ [extracellular space] <=> L-alanine [cytosol] + H+ [cytosol]

6. L-arabinose transport via proton symport
   L-arabinose [extracellular space] + H+ [extracellular space] <=> L-arabinose [cytosol] + H+ [cytosol]
   Genes: 457393.3.peg.3274

7. L-arginine transport via ABC system, EC 3.6.3.21
   L-argininium(1+) [extracellular space] + ATP [cytosol] + H2O [cytosol] => ADP [cytosol] + L-argininium(1+) [cytosol] + H+ [cytosol] + phosphate [cytosol]

8. L-asparagine reversible transport via proton symport
   L-asparagine [extracellular space] + H+ [extracellular space] <=> L-asparagine [cytosol] + H+ [cytosol]

9. Biotin transport via ABC system
   ATP [cytosol] + Biotin [extracellular space] + H2O [cytosol] => ADP [cytosol] + Biotin [cytosol] + H+ [cytosol] + phosphate [cytosol]

10. calcium transport via ABC system, EC 3.6.3, 3.6.3.8
   ATP [cytosol] + calcium(2+) [extracellular space] + H2O [cytosol] => ADP [cytosol] + calcium(2+) [cytosol] + H+ [cytosol] + phosphate [cytosol]

11. Cob(1)alamin transport via ABC system, EC 3.6.3.33
   ATP [cytosol] + Cob(I)alamin [extracellular space] + H2O [cytosol] => ADP [cytosol] + Cob(I)alamin [cytosol] + H+ [cytosol] + phosphate [cytosol]
   Genes: 457393.3.peg.1078 and 457393.3.peg.1079 and 457393.3.peg.2733 and 457393.3.peg.2734 and 457393.3.peg.2736

12. Cob(II)alamin transport via ABC system
   ATP [cytosol] + Cob(II)alamin [extracellular space] + H2O [cytosol] => ADP [cytosol] + Cob(II)alamin [cytosol] + H+ [cytosol] + phosphate [cytosol]
   Genes: (457393.3.peg.1078 and 457393.3.peg.1079) or (457393.3.peg.2733 and 457393.3.peg.2734)

13. cadmium transport out via ABC system, EC 3.6.3.3, 3.6.3.46
   ATP [cytosol] + Cadmium [cytosol] + H2O [cytosol] => ADP [cytosol] + Cadmium [extracellular space] + H+ [cytosol] + phosphate [cytosol]
   Genes: 457393.3.peg.1344 or 457393.3.peg.3102 or 457393.3.peg.3519

14. Chitobiose transport via ABC system
   ATP [cytosol] + N,N-diacetylchitobiose [extracellular space] + H2O [cytosol] => ADP [cytosol] + N,N-diacetylchitobiose [cytosol] + H+ [cytosol] + phosphate [cytosol]

15. CO2 Transporter via Diffusion
   CO2 [extracellular space] <=> CO2 [cytosol]

16. chromate transport out via proton antiport
   chromate [cytosol] + H+ [extracellular space] <=> chromate [extracellular space] + H+ [cytosol]
   Genes: (457393.3.peg.1446 and 457393.3.peg.1447) or (457393.3.peg.1840 and 457393.3.peg.1841)

17. Cytidine Transport in via Proton Symport, Reversible
   Cytidine [extracellular space] + H+ [extracellular space] <=> Cytidine [cytosol] + H+ [cytosol]
   Genes: 457393.3.peg.3021

18. Cobalt transport via ABC system
   ATP [cytosol] + Co2+ [extracellular space] + H2O [cytosol] => ADP [cytosol] + Co2+ [cytosol] + H+ [cytosol] + phosphate [cytosol]

19. deoxyadenosine transport in via proton symport reversible
   2-deoxyadenosine [extracellular space] + H+ [extracellular space] <=> 2-deoxyadenosine [cytosol] + H+ [cytosol]
   Genes: 457393.3.peg.3021

20. deoxycytidine transport in via proton symport reversible
   Deoxycytidine [extracellular space] + H+ [extracellular space] <=> Deoxycytidine [cytosol] + H+ [cytosol]
   Genes: 457393.3.peg.3021

21. Fatty acid (dodecanoate) transport via facilitated irreversible diffusion
   laurate [extracellular space] <=> laurate [cytosol]

22. deoxyguanosine transport in via proton symport
   Deoxyguanosine [extracellular space] + H+ [extracellular space] => Deoxyguanosine [cytosol] + H+ [cytosol]
   Genes: 457393.3.peg.3021

23. deoxyinosine transport in via proton symport
   Deoxyinosine [extracellular space] + H+ [extracellular space] => Deoxyinosine [cytosol] + H+ [cytosol]
   Genes: 457393.3.peg.3021

24. deoxyuridine transport in via proton symport
   Deoxyuridine [extracellular space] + H+ [extracellular space] => Deoxyuridine [cytosol] + H+ [cytosol]
   Genes: 457393.3.peg.3021

25. D-Lactate Transport via Proton Symport
   H+ [extracellular space] + (R)-lactate [extracellular space] <=> H+ [cytosol] + (R)-lactate [cytosol]

26. iron (II) transport via ABC system
   ATP [cytosol] + Fe2+ [extracellular space] + H2O [cytosol] => ADP [cytosol] + Fe2+ [cytosol] + H+ [cytosol] + phosphate [cytosol]
   Genes: 457393.3.peg.2650

27. iron (III) transport via ABC system, EC 3.6.3.30
   ATP [cytosol] + Fe3+ [extracellular space] + H2O [cytosol] => ADP [cytosol] + Fe3+ [cytosol] + H+ [cytosol] + phosphate [cytosol]

28. iron (III) dicitrate transport via ABC system
   ATP [cytosol] + 2 Citrate [extracellular space] + Fe3+ [extracellular space] + H2O [cytosol] => ADP [cytosol] + 2 Citrate [cytosol] + Fe3+ [cytosol] + H+ [cytosol] + phosphate [cytosol]
   Genes: 457393.3.peg.1119

29. formate transport in via proton symport
   Formate [extracellular space] + H+ [extracellular space] <=> Formate [cytosol] + H+ [cytosol]

30. Galactitol transport via PEP:Pyr PTS
   galactitol [extracellular space] + Phosphoenolpyruvate [cytosol] => Galactitol 1-phosphate [cytosol] + pyruvate [cytosol]
   Genes: 457393.3.peg.3391

31. galacturonate transport in via proton symport
   D-Galacturonate [cytosol] + H+ [cytosol] <=> D-Galacturonate [extracellular space] + H+ [extracellular space]
   Genes: 457393.3.peg.3393

32. D-Galactose Transport via Proton Symport
   D-Galactose [extracellular space] + 2 H+ [extracellular space] <=> D-Galactose [cytosol] + 2 H+ [cytosol]
   Genes: 457393.3.peg.3274

33. Glycoaldehydye reversible transport
   glycolaldehyde [extracellular space] <=> glycolaldehyde [cytosol]

34. glucuronate transport in via proton symport
   D-glucuronate [extracellular space] + H+ [extracellular space] <=> D-glucuronate [cytosol] + H+ [cytosol]
   Genes: 457393.3.peg.3393

35. Guanosine Transport in via Proton Symport Reversible
   Guanosine [extracellular space] + H+ [extracellular space] <=> Guanosine [cytosol] + H+ [cytosol]
   Genes: 457393.3.peg.3021

36. H2O Transport via Diffusion
   H2O [extracellular space] <=> H2O [cytosol]

37. hydrogen transport
   Hydrogen [cytosol] <=> Hydrogen [extracellular space]

38. Fatty Acid Transport via Diffusion
   Hexadecanoate (n-C16:0) [extracellular space] <=> Hexadecanoate (n-C16:0) [cytosol]

39. Heme transport via ABC system, EC 3.6.3.41
   ATP [cytosol] + H2O [cytosol] + Protoheme [extracellular space] => ADP [cytosol] + H+ [cytosol] + Protoheme [cytosol] + phosphate [cytosol]

40. Mercury (Hg+2) ABC transporter
   ATP [cytosol] + H2O [cytosol] + Hg2+ [cytosol] => ADP [cytosol] + H+ [cytosol] + Hg2+ [extracellular space] + phosphate [cytosol]
   Genes: 457393.3.peg.1344 or 457393.3.peg.3102 or 457393.3.peg.3519

41. Indole transport via proton symport, reversible
   H+ [extracellular space] + Indole [extracellular space] <=> H+ [cytosol] + Indole [cytosol]

42. Inosine Transport in via Proton Symport, Reversible
   H+ [extracellular space] + Inosine [extracellular space] <=> H+ [cytosol] + Inosine [cytosol]
   Genes: 457393.3.peg.3021

43. Isobutyrate transport via proton symport
   H+ [extracellular space] + Isobutyrate, 2-Methylpropanoate [extracellular space] <=> H+ [cytosol] + Isobutyrate, 2-Methylpropanoate [cytosol]

44. Isocaproate transport via proton symport
   H+ [extracellular space] + Isocaproate [extracellular space] <=> H+ [cytosol] + Isocaproate [cytosol]

45. Isovalerate transport via proton symport
   H+ [extracellular space] + Isovalerate, 3-Methylbutanoate [extracellular space] <=> H+ [cytosol] + Isovalerate, 3-Methylbutanoate [cytosol]

46. L-leucine reversible transport via proton symport
   H+ [extracellular space] + L-leucine [extracellular space] <=> H+ [cytosol] + L-leucine [cytosol]

47. L-lysine transport out via proton antiport reversible
   H+ [extracellular space] + L-lysinium(1+) [cytosol] <=> H+ [cytosol] + L-lysinium(1+) [extracellular space]
   Genes: 457393.3.peg.1836

48. mannotriose transport via ABC transporter
   ATP [cytosol] + H2O [cytosol] + mannotriose (beta-1,4) [extracellular space] => ADP [cytosol] + H+ [cytosol] + mannotriose (beta-1,4) [cytosol] + phosphate [cytosol]

49. L-methionyl-L-alanine transport via ABC system
   ATP [cytosol] + H2O [cytosol] + L-methionyl-L-alanine [extracellular space] => ADP [cytosol] + H+ [cytosol] + L-methionyl-L-alanine [cytosol] + phosphate [cytosol]

50. L-methionine-S-oxide reductase, reversible
   L-Methionine Sulfoxide + Reduced thioredoxin <=> H2O + L-methionine + Oxidized thioredoxin  (cytosol)
   Genes: 457393.3.peg.1998

51. L-methionine reversible transport via proton symport
   H+ [extracellular space] + L-methionine [extracellular space] <=> H+ [cytosol] + L-methionine [cytosol]

52. manganese transport in via proton symport
   H+ [extracellular space] + Mn2+ [extracellular space] => H+ [cytosol] + Mn2+ [cytosol]
   Genes: 457393.3.peg.1374

53. Nicotinic acid transport by proton symport reversible
   H+ [cytosol] + Nicotinate [cytosol] <=> H+ [extracellular space] + Nicotinate [extracellular space]

54. Sodium Proton Antiporter (H:Na Is 1:1)
   H+ [extracellular space] + Sodium [cytosol] <=> H+ [cytosol] + Sodium [extracellular space]
   Genes: 457393.3.peg.1379 or 457393.3.peg.811 or 457393.3.peg.811

55. Transport of Ammonium ion
   Ammonium [extracellular space] <=> Ammonium [cytosol]

56. O2 Transport (Diffusion)
   O2 [extracellular space] <=> O2 [cytosol]

57. Fatty Acid Transport via Diffusion
   octadecanoate (n-C18:0) [extracellular space] <=> octadecanoate (n-C18:0) [cytosol]

58. Lead (Pb+2) ABC transporter
   ATP [cytosol] + H2O [cytosol] + Lead [cytosol] => ADP [cytosol] + H+ [cytosol] + Lead [extracellular space] + phosphate [cytosol]
   Genes: 457393.3.peg.1344 or 457393.3.peg.3102 or 457393.3.peg.3519

59. phosphate transport via ABC system, EC 3.6.3.27
   ATP [cytosol] + H2O [cytosol] + phosphate [extracellular space] => ADP [cytosol] + H+ [cytosol] + 2 phosphate [cytosol]
   Genes: 457393.3.peg.2898 and 457393.3.peg.2899 and 457393.3.peg.2900 and 457393.3.peg.2901

60. Transport of Orthophosphate
   H+ [extracellular space] + phosphate [extracellular space] <=> H+ [cytosol] + phosphate [cytosol]
   Genes: 457393.3.peg.1277 or 457393.3.peg.1888

61. PIt7ir
   3 Sodium [extracellular space] + phosphate [extracellular space] => 3 Sodium [cytosol] + phosphate [cytosol]
   Genes: 457393.3.peg.675

62. Propionate transport via proton symport reversible
   H+ [cytosol] + propionate [cytosol] <=> H+ [extracellular space] + propionate [extracellular space]

63. Diphosphate export via proton symport
   H+ [cytosol] + Diphosphate [cytosol] => H+ [extracellular space] + Diphosphate [extracellular space]
   Genes: 457393.3.peg.1277 or 457393.3.peg.1888

64. Putrescine-ABC transport, EC 3.6.3.31
   ATP [cytosol] + H2O [cytosol] + Putrescine [extracellular space] => ADP [cytosol] + H+ [cytosol] + phosphate [cytosol] + Putrescine [cytosol]
   Genes: 457393.3.peg.1307 and 457393.3.peg.1308 and 457393.3.peg.1309 and 457393.3.peg.1310

65. Transport of Pyridoxamine via Diffusion
   Pyridoxamine [extracellular space] <=> Pyridoxamine [cytosol]
   Genes: 457393.3.peg.1760

66. Transport of Pyridoxine via Diffusion
   Pyridoxine [extracellular space] <=> Pyridoxine [cytosol]
   Genes: 457393.3.peg.1760

67. Transport of Pyridoxal
   Pyridoxal [extracellular space] <=> Pyridoxal [cytosol]
   Genes: 457393.3.peg.1760

68. L-rhamnose transport via proton symport
   H+ [extracellular space] + L-Rhamnose [extracellular space] <=> H+ [cytosol] + L-Rhamnose [cytosol]
   Genes: 457393.3.peg.574 or 457393.3.peg.873

69. L-serine reversible transport via proton symport
   H+ [extracellular space] + L-serine [extracellular space] <=> H+ [cytosol] + L-serine [cytosol]

70. sulfate transport in via proton symport
   H+ [extracellular space] + sulfate [extracellular space] <=> H+ [cytosol] + sulfate [cytosol]
   Genes: 457393.3.peg.1560 or 457393.3.peg.301

71. spermidine transport via ABC system, EC 3.6.3.31
   ATP [cytosol] + H2O [cytosol] + Spermidine [extracellular space] => ADP [cytosol] + H+ [cytosol] + phosphate [cytosol] + Spermidine [cytosol]
   Genes: 457393.3.peg.1307 and 457393.3.peg.1308 and 457393.3.peg.1309 and 457393.3.peg.1310

72. stachyose transport via ABC system (import)
   ATP [cytosol] + H2O [cytosol] + Stachyose [extracellular space] => ADP [cytosol] + H+ [cytosol] + phosphate [cytosol] + Stachyose [cytosol]

73. succinate transport via proton symport
   H+ [extracellular space] + Succinate [extracellular space] <=> H+ [cytosol] + Succinate [cytosol]

74. Thymidine Transport in via Proton Symport Reversible
   H+ [extracellular space] + Thymidine [extracellular space] <=> H+ [cytosol] + Thymidine [cytosol]
   Genes: 457393.3.peg.3021

75. L-threonine reversible transport via proton symport
   H+ [extracellular space] + L-threonine [extracellular space] <=> H+ [cytosol] + L-threonine [cytosol]

76. Tetradecanoate (Transport)
   tetradecanoate (n-C14:0) [extracellular space] <=> tetradecanoate (n-C14:0) [cytosol]

77. Urea Transport via Facilitate Diffusion
   Urea [extracellular space] <=> Urea [cytosol]
   Genes: 457393.3.peg.1787

78. Uridine Transport in via Proton Symport Reversible
   H+ [extracellular space] + Uridine [extracellular space] <=> H+ [cytosol] + Uridine [cytosol]
   Genes: 457393.3.peg.3021

79. L-valine reversible transport via proton symport
   H+ [extracellular space] + L-valine [extracellular space] <=> H+ [cytosol] + L-valine [cytosol]

80. D-Xylose Reversible Transport
   aldehydo-D-xylose [extracellular space] <=> aldehydo-D-xylose [cytosol]
   Genes: 457393.3.peg.1018 or 457393.3.peg.2498 or 457393.3.peg.3274 or 457393.3.peg.935

81. zinc transport via ABC system, EC 3.6.3.5
   ATP [cytosol] + H2O [cytosol] + Zinc [extracellular space] => ADP [cytosol] + H+ [cytosol] + phosphate [cytosol] + Zinc [cytosol]
   Genes: 457393.3.peg.3496 and 457393.3.peg.488 and 457393.3.peg.489

82. Major Facilitator(MFS) TCDB:2.A.1.14.6
   Chloride [extracellular space] <=> Chloride [cytosol]
   Genes: 457393.3.peg.2091

83. Copper transport via ABC system, EC 3.6.3.4
   ATP [cytosol] + Cu2+ [extracellular space] + H2O [cytosol] => ADP [cytosol] + Cu2+ [cytosol] + H+ [cytosol] + phosphate [cytosol]
   Genes: 457393.3.peg.1344 or 457393.3.peg.3102 or 457393.3.peg.3519

84. Copper export via ATPase, EC 3.6.3, 3.6.3.4
   ATP [cytosol] + Cu2+ [cytosol] + H2O [cytosol] => ADP [cytosol] + Cu2+ [extracellular space] + H+ [cytosol] + phosphate [cytosol]
   Genes: 457393.3.peg.1344 or 457393.3.peg.3102 or 457393.3.peg.3519

85. H+/K+ Gastric/Non-Gastric P-ATPase And ABC ATPase, EC 3.6.3.10, 3.6.3.12
   ATP [cytosol] + H2O [cytosol] + potassium [extracellular space] => ADP [cytosol] + H+ [extracellular space] + potassium [cytosol] + phosphate [cytosol]
   Genes: 457393.3.peg.940 and 457393.3.peg.941 and 457393.3.peg.942

86. potassium proton antiporter
   H+ [extracellular space] + potassium [cytosol] <=> H+ [cytosol] + potassium [extracellular space]
   Genes: (457393.3.peg.2723 and 457393.3.peg.2724) or (457393.3.peg.3402 and 457393.3.peg.3403)

87. magnesium transport via ABC system, EC 3.6.3.2
   ATP [cytosol] + H2O [cytosol] + magnesium [extracellular space] => ADP [cytosol] + H+ [cytosol] + magnesium [cytosol] + phosphate [cytosol]

88. magnesium transport in/out via permease (no H+)
   magnesium [cytosol] <=> magnesium [extracellular space]
   Genes: 457393.3.peg.3432